Carbohydrates and related molecules in an organism or community that the file does not name
Subsystem of SRR9206170.asm1 (Gibbons-Lab/2021_microbiome_course_data), a genome-scale metabolic model of an organism or community that the file does not name. It holds 6 reactions and 5 genes.
The model file names no subsystems; reactions are grouped by the subsystem or pathway that their identifiers have in BiGG, VMH, KEGG or MetaCyc, so a group may be only a fragment of its pathway.

1. Arabinose reductase (ARABRr), EC 1.1.1.2, 1.1.1.21
   L-Arabinose + H+ + NADPH <=> L Arabinitol + NADP+  (cytosol)
   Genes: k141_194_1

2. FORAMD, EC 3.5.1.49
   Formamide + H2O => Formate + Ammonium  (cytosol)

3. Inositol catabolic reactions  lumped (INSCR)
   2-Inosose + ATP => ADP + Dihydroxyacetone phosphate + 2 H+ + Malonate semialdehyde  (cytosol)
   Genes: k141_615_70

4. Alpha N arabinofuranosidase (LAAF)
   Alpha L Arabinan + 3 H2O => 3 L-Arabinose  (extracellular space)
   Genes: k141_155_3

5. B phosphoglucomutase (PGMT_B), EC 5.4.2.6
   Beta D glucose 6 phosphate <=> Beta D Glucose 1 phosphate  (cytosol)
   Genes: k141_487_9

6. Succinate dehydrogenase (SUCD5_BS)
   FADH2 [cytosol] + 2 H+ [extracellular space] + Menaquinone 7 [cytosol] => FAD [cytosol] + 2 H+ [cytosol] + Menaquinol 7 [cytosol]
   Genes: k141_20_28

Genes: k141_194_1, k141_615_70, k141_155_3, k141_487_9, k141_20_28